# Cardiolipin Biosynthesis CL(a-13:0/i-13:0/a-17:0/i-16:0)[rac] (PW588075)

Organism: Bos taurus
Category: Metabolic
Propagated by homology from PW386939

## Description
Cardiolipin (CL) is an important component of the inner mitochondrial membrane where it constitutes about 20% of the total lipid composition. It is essential for the optimal function of numerous enzymes that are involved in mitochondrial energy metabolism (Wikipedia). Cardiolipin biosynthesis occurs mainly in the mitochondria, but there also exists an alternative synthesis route for CDP-diacylglycerol that takes place in the endoplasmic reticulum. This second route may supplement this pathway. All membrane-localized enzymes are coloured dark green in the image. First, dihydroxyacetone phosphate (or glycerone phosphate) from glycolysis is used by the cytosolic enzyme glycerol-3-phosphate dehydrogenase [NAD(+)] to synthesize sn-glycerol 3-phosphate. Second, the mitochondrial outer membrane enzyme glycerol-3-phosphate acyltransferase esterifies an acyl-group to the sn-1 position of sn-glycerol 3-phosphate to form 1-acyl-sn-glycerol 3-phosphate (lysophosphatidic acid or LPA). Third, the enzyme 1-acyl-sn-glycerol-3-phosphate acyltransferase converts LPA into phosphatidic acid (PA or 1,2-diacyl-sn-glycerol 3-phosphate) by esterifying an acyl-group to the sn-2 position of the glycerol backbone. PA is then transferred to the inner mitochondrial membrane to continue cardiolipin synthesis. Fourth, magnesium-dependent phosphatidate cytidylyltransferase catalyzes the conversion of PA into CDP-diacylglycerol. Fifth, CDP-diacylglycerol--glycerol-3-phosphate 3-phosphatidyltransferase synthesizes phosphatidylglycerophosphate (PGP). Sixth, phosphatidylglycerophosphatase and protein-tyrosine phosphatase dephosphorylates PGP to form phosphatidylglycerol (PG). Last, cardiolipin synthase catalyzes the synthesis of cardiolipin by transferring a phosphatidyl group from a second CDP-diacylglycerol to PG. It requires a divalent metal cation cofactor.

## Proteins
Glycerol-3-phosphate dehydrogenase [NAD(+)], cytoplasmic (GPD1, Q5EA88); Glycerol-3-phosphate dehydrogenase [NAD(+)], cytoplasmic (GPD1, Q2HJE6); Phosphatidate cytidylyltransferase 2 (CDS2, A0JNC1); CDP-diacylglycerol--glycerol-3-phosphate 3-phosphatidyltransferase, mitochondrial (PGS1, Q2KJ28); Glycerol-3-phosphate acyltransferase; 1-Acyl-sn-glycerol-3-phosphate acyltransferase epsilon; Phosphatidylglycerophosphatase and protein-tyrosine phosphatase 1; Cardiolipin synthase

## Genes in the diagram
GPAM, AGPAT4, PTPMT1, CRLS1

## Metabolites
Anteisotridecanoyl-CoA; CDP-DG(a-13:0/i-13:0); CDP-DG(a-17:0/i-16:0); Coenzyme A; Cytidine monophosphate; Cytidine triphosphate; Dihydroxyacetone phosphate; Glycerol 3-phosphate; Hydrogen Ion; Isotridecanoyl-CoA; LysoPA(a-13:0/0:0); NAD; NADH; PA(a-13:0/i-13:0); PG(16:0/16:0); PGP(a-13:0/i-13:0); Phosphate; Pyrophosphate; Water

## Reactions among these elements
1. Dihydroxyacetone phosphate + NADH => Glycerol 3-phosphate + NAD; catalyst: Glycerol-3-phosphate dehydrogenase [NAD(+)], cytoplasmic (GPD1)
2. Anteisotridecanoyl-CoA + Glycerol 3-phosphate => Coenzyme A + LysoPA(a-13:0/0:0); catalyst: Glycerol-3-phosphate acyltransferase
3. LysoPA(a-13:0/0:0) + Isotridecanoyl-CoA => PA(a-13:0/i-13:0) + Coenzyme A; catalyst: 1-Acyl-sn-glycerol-3-phosphate acyltransferase epsilon
4. Cytidine triphosphate + PA(a-13:0/i-13:0) => Pyrophosphate + CDP-DG(a-13:0/i-13:0); catalyst: Phosphatidate cytidylyltransferase 2
5. CDP-DG(a-13:0/i-13:0) + Glycerol 3-phosphate => PGP(a-13:0/i-13:0) + Cytidine monophosphate; catalyst: CDP-diacylglycerol--glycerol-3-phosphate 3-phosphatidyltransferase, mitochondrial